1101 (emmaatlls/git_repository_emma): Inorganic Ion Transport and Metabolism
Organism: an organism or community that the file does not name
68 reactions and 88 genes.
The model file names no subsystems; reactions are grouped by the subsystem or pathway that their identifiers have in BiGG, VMH, KEGG or MetaCyc, so a group may be only a fragment of its pathway.

reaction | equation | compartment | EC | gene rule | PMID
Arsenate reductase | Arsenate + 2 Reduced glutathione + 2 H+ -> Arsenite + Oxidized glutathione + H2O | cytosol | 1.20.4.1 | HAOEBK_00555 or HAOEBK_04068 or HAOEBK_04886 | -
Calcium (Ca+2) transport out via proton antiport (periplasm) | Calcium [cytosol] + H+ [periplasm] -> Calcium [periplasm] + H+ [cytosol] | several | - | HAOEBK_04686 | -
Cuprous Oxidase (Cu+1) | 4 Cu+ + 4 H+ + O2 -> 4 Copper + 2 H2O | periplasm | 1.16.3 | HAOEBK_01340 | -
Copper (Cu+2) ABC transporter (periplasm) | ATP [cytosol] + Copper [cytosol] + H2O [cytosol] -> ADP [cytosol] + Copper [periplasm] + H+ [cytosol] + Phosphate [cytosol] | several | 3.6.3.4 | HAOEBK_02693 or HAOEBK_04222 | -
23dhbsz3  Fe III import | 2-3-dihydroxybenzoylserine trimer-Fe-III [extracellular space] + H+ [periplasm] -> 2-3-dihydroxybenzoylserine trimer-Fe-III [periplasm] + H+ [cytosol] | several | - | HAOEBK_05023 and HAOEBK_05024 | -
23dhbsz3 Fe III transport via ABC system periplasm | ATP [cytosol] + 2-3-dihydroxybenzoylserine trimer-Fe-III [periplasm] + H2O [cytosol] -> ADP [cytosol] + 2-3-dihydroxybenzoylserine trimer-Fe-III [cytosol] + H+ [cytosol] + Phosphate [cytosol] | several | - | HAOEBK_00170 | -
Fe3dhbzs3 Fe III reduction and offloading | FADH2 + 2 2-3-dihydroxybenzoylserine trimer-Fe-III -> 2 2-3-dihydroxybenzoylserine trimer + FAD + 2 Fe2+ + 4 H+ | cytosol | - | - | -
23DHBS polymer hydrolase | 2-3-dihydroxybenzoylserine trimer + H2O -> 2-3-dihydroxybenzoylserine dimer + 2,3-dihydroxybenzoylserine + H+ | cytosol | - | - | -
23DHBS polymer hydrolase | 2-3-dihydroxybenzoylserine dimer + H2O -> 2 2,3-dihydroxybenzoylserine + H+ | cytosol | - | - | -
Iron (Fe+2) transport out via proton antiport (periplasm) | Fe2+ [cytosol] + H+ [periplasm] -> Fe2+ [periplasm] + H+ [cytosol] | several | - | HAOEBK_04770 | -
Iron (II) transport via ABC system (periplasm) | ATP [cytosol] + Fe2+ [periplasm] + H2O [cytosol] -> ADP [cytosol] + Fe2+ [cytosol] + H+ [cytosol] + Phosphate [cytosol] | several | - | HAOEBK_04728 or (HAOEBK_05228 and HAOEBK_05229 and HAOEBK_05230 and HAOEBK_05231) | -
Ferroxidase | 4 Fe2+ + 4 H+ + O2 -> 4 Iron (Fe3+) + 2 H2O | periplasm | 1.16.3.1 | HAOEBK_00309 or HAOEBK_01340 or HAOEBK_03372 or HAOEBK_05829 | -
Iron (III) transport via ABC system (periplasm to cytoplasm) | ATP [cytosol] + Iron (Fe3+) [periplasm] + H2O [cytosol] -> ADP [cytosol] + Iron (Fe3+) [cytosol] + H+ [cytosol] + Phosphate [cytosol] | several | 3.6.3.30 | HAOEBK_00889 or (HAOEBK_01915 and HAOEBK_04028) or (HAOEBK_00889 and HAOEBK_02605 and HAOEBK_02619) or (HAOEBK_01518 and HAOEBK_02619 and HAOEBK_04028) | -
FMNH2-dependent monooxygenase | Reduced FMN + Isethionic acid + O2 -> FMN C17H19N4O9P + Glycolaldehyde + H2O + H+ + Sulfite | cytosol | 1.14.14.5 | HAOEBK_01501 or HAOEBK_01682 or HAOEBK_06063 | -
FMNH2-dependent monooxygenase (methanesulfonate) | Reduced FMN + Methanesulfonate + O2 -> Formaldehyde + FMN C17H19N4O9P + H2O + H+ + Sulfite | cytosol | 1.14.14.34, 1.14.14.5 | HAOEBK_01501 | -
FMNH2-dependent monooxygenase (ethanesulfonate) | Ethanesulfonate + Reduced FMN + O2 -> Acetaldehyde + FMN C17H19N4O9P + H2O + H+ + Sulfite | cytosol | - | HAOEBK_01501 | -
FMNH2-dependent monooxygenase (butanesulfonate) | Butanesulfonate + Reduced FMN + O2 -> Butanal + FMN C17H19N4O9P + H2O + H+ + Sulfite | cytosol | 1.14.14.5 | HAOEBK_01501 | -
FMNH2-dependent monooxygenase (sulfoacetate) | Reduced FMN + O2 + Sulfoacetate -> FMN C17H19N4O9P + Glyoxylate + H2O + H+ + Sulfite | cytosol | - | HAOEBK_01501 | -
Iron transport from ferric-dicitrate via ABC system (periplasm) | ATP [cytosol] + Fe(III)dicitrate [periplasm] + H2O [cytosol] -> ADP [cytosol] + 2 Citrate [cytosol] + Iron (Fe3+) [cytosol] + H+ [cytosol] + Phosphate [cytosol] | several | - | HAOEBK_00451 or (HAOEBK_01624 and HAOEBK_01625 and HAOEBK_01626) | -
Fe-enterobactin transport via ABC system (periplasm) | ATP [cytosol] + Fe-enterobactin [periplasm] + H2O [cytosol] -> ADP [cytosol] + Fe-enterobactin [cytosol] + H+ [cytosol] + Phosphate [cytosol] | several | 3.6.3.34 | HAOEBK_00170 or (HAOEBK_00170 and HAOEBK_00423) | -
Fe-enterobactin reduction (Fe(III)-unloading) | FADH2 + 2 Fe-enterobactin -> 2 Enterochelin + FAD + 2 Fe2+ + 2 H+ | cytosol | - | - | -
Enterochelin transport (secretion periplasm) | Enterochelin [periplasm] + H+ [periplasm] -> Enterochelin [extracellular space] + H+ [cytosol] | several | - | HAOEBK_04041 | -
Ferroxamine transport via ABC system (periplasm) | ATP [cytosol] + Generic ferrioxamine-Fe-III [periplasm] + H2O [cytosol] -> ADP [cytosol] + Generic ferrioxamine-Fe-III [cytosol] + H+ [cytosol] + Phosphate [cytosol] | several | - | HAOEBK_04904 or (HAOEBK_01624 and HAOEBK_01625 and HAOEBK_01626) | -
Ferroxamine reductase | FADH2 + 2 Generic ferrioxamine-Fe-III -> FAD + 2 Fe2+ + 2 Ferroxamine minus Fe(3) + 2 H+ | cytosol | - | - | -
Ferroxamine (minus Fe3) secretion (to periplasm) | Ferroxamine minus Fe(3) [cytosol] + H+ [periplasm] -> Ferroxamine minus Fe(3) [periplasm] + H+ [cytosol] | several | - | - | -
Ferroxamine (minus Fe3) secretion (to extracellular) | Ferroxamine minus Fe(3) [periplasm] + H+ [periplasm] -> Ferroxamine minus Fe(3) [extracellular space] + H+ [cytosol] | several | - | - | -
Mercury (Hg+2) ABC transporter (periplasm) | ATP [cytosol] + H2O [cytosol] + Mercury charged 2 [cytosol] -> ADP [cytosol] + H+ [cytosol] + Mercury charged 2 [periplasm] + Phosphate [cytosol] | several | - | HAOEBK_02693 | -
Mercury (Hg+2) transport out via proton antiport (periplasm) | H+ [periplasm] + Mercury charged 2 [cytosol] -> H+ [cytosol] + Mercury charged 2 [periplasm] | several | - | HAOEBK_04770 | -
Magnesium (+2) transport in via diffusion | Magnesium [periplasm] -> Magnesium [cytosol] | several | - | HAOEBK_00875 or HAOEBK_03253 or HAOEBK_03732 | -
Molybdate transport via ABC system (periplasm) | ATP [cytosol] + H2O [cytosol] + Molybdate [periplasm] -> ADP [cytosol] + H+ [cytosol] + Molybdate [cytosol] + Phosphate [cytosol] | several | 3.6.3.29 | HAOEBK_02726 or (HAOEBK_02724 and HAOEBK_02725) or (HAOEBK_04580 and HAOEBK_05534) or (HAOEBK_02724 and HAOEBK_02725 and HAOEBK_02726) or (HAOEBK_04580 and HAOEBK_04583 and HAOEBK_05534) or (HAOEBK_04580 and HAOEBK_05534 and HAOEBK_05535) or (HAOEBK_04583 and HAOEBK_05532 and HAOEBK_05534) or (HAOEBK_05532 and HAOEBK_05534 and HAOEBK_05535) or (HAOEBK_04580 and HAOEBK_04581 and HAOEBK_04582 and HAOEBK_04583) | -
Sodium transport out via proton antiport (cytoplasm to periplasm) | H+ [periplasm] + Sodium [cytosol] -> H+ [cytosol] + Sodium [periplasm] | several | - | HAOEBK_02905 or HAOEBK_03656 or HAOEBK_04686 | -
Ammonia reversible transport (periplasm) | Ammonium [periplasm] <-> Ammonium [cytosol] | several | - | HAOEBK_05699 (can also be spontaneous) | -
O2 transport via diffusion (periplasm) | O2 [periplasm] <-> O2 [cytosol] | several | - | none (spontaneous) | -
Phosphate reversible transport via symport (periplasm) | H+ [periplasm] + Phosphate [periplasm] -> H+ [cytosol] + Phosphate [cytosol] | several | - | HAOEBK_04105 | -
Phosphate export via facillated diffusion (periplasm) | Phosphate [cytosol] -> Phosphate [periplasm] | several | - | HAOEBK_00699 | -
Phosphate transport via ABC system (uptake, periplasm) | ATP [cytosol] + H2O [cytosol] + Phosphate [periplasm] -> ADP [cytosol] + H+ [cytosol] + 2 Phosphate [cytosol] | several | 3.6.3.27 | HAOEBK_01444 or HAOEBK_02334 or HAOEBK_02337 | -
Salmochelin S4 Fe III transport via ABC system periplasm | ATP [cytosol] + H2O [cytosol] + Salmochelin-S4-Fe-III [periplasm] -> ADP [cytosol] + H+ [cytosol] + Phosphate [cytosol] + Salmochelin-S4-Fe-III [cytosol] | several | - | HAOEBK_00170 or (HAOEBK_00170 and HAOEBK_00423) | -
Salmochelin S4 Fe III reduction Fe III unloading | FADH2 + 2 Salmochelin-S4-Fe-III -> FAD + 2 Fe2+ + 4 H+ + 2 Salmochelin-S4 | cytosol | - | - | -
Salmochelin S4 transport secretion periplasm | H+ [periplasm] + Salmochelin-S4 [periplasm] -> H+ [cytosol] + Salmochelin-S4 [extracellular space] | several | - | - | -
Selenatenate transport via ABC system (periplasm) | ATP [cytosol] + H2O [cytosol] + Selenate [periplasm] -> ADP [cytosol] + H+ [cytosol] + Phosphate [cytosol] + Selenate [cytosol] | several | - | HAOEBK_01683 or (HAOEBK_01219 and HAOEBK_01220 and HAOEBK_01594) or (HAOEBK_04580 and HAOEBK_04582 and HAOEBK_04583) or (HAOEBK_04580 and HAOEBK_04583 and HAOEBK_05534) or (HAOEBK_04580 and HAOEBK_05534 and HAOEBK_05535) or (HAOEBK_04580 and HAOEBK_04581 and HAOEBK_04582 and HAOEBK_04583) | -
Selenate reductase | Menaquinol 8 + Selenate -> H2O + Menaquinone 8 + Selenite | cytosol | - | HAOEBK_02969 | -
Selenate transport via proton symport (periplasm) | 2 H+ [periplasm] + Selenate [periplasm] -> 2 H+ [cytosol] + Selenate [cytosol] | several | - | HAOEBK_04580 and HAOEBK_05534 and HAOEBK_05535 | -
Selenite ABC transporter (periplasm) | ATP [cytosol] + H2O [cytosol] + Selenite [periplasm] -> ADP [cytosol] + H+ [cytosol] + Phosphate [cytosol] + Selenite [cytosol] | several | - | (HAOEBK_04580 and HAOEBK_04583 and HAOEBK_05534) or (HAOEBK_04580 and HAOEBK_05534 and HAOEBK_05535) | -
Selenite transport via proton symport (periplasm) | H+ [periplasm] + Selenite [periplasm] -> H+ [cytosol] + Selenite [cytosol] | several | - | HAOEBK_04580 and HAOEBK_05534 and HAOEBK_05535 | -
Sulfate transport in via proton symport (periplasm to cytoplasm) | H+ [periplasm] + Sulfate [periplasm] -> H+ [cytosol] + Sulfate [cytosol] | several | - | HAOEBK_01010 | -
Sulfate transport via ABC system (periplasm) | ATP [cytosol] + H2O [cytosol] + Sulfate [periplasm] -> ADP [cytosol] + H+ [cytosol] + Phosphate [cytosol] + Sulfate [cytosol] | several | 3.6.3.25 | HAOEBK_05532 or (HAOEBK_02724 and HAOEBK_02725) or (HAOEBK_04580 and HAOEBK_05534) or (HAOEBK_02724 and HAOEBK_02725 and HAOEBK_02726) or (HAOEBK_04580 and HAOEBK_04581 and HAOEBK_04582) or (HAOEBK_04580 and HAOEBK_04583 and HAOEBK_05534) or (HAOEBK_04580 and HAOEBK_05534 and HAOEBK_05535) or (HAOEBK_04583 and HAOEBK_05532 and HAOEBK_05534) or (HAOEBK_05532 and HAOEBK_05534 and HAOEBK_05535) or (HAOEBK_04580 and HAOEBK_04581 and HAOEBK_04582 and HAOEBK_04583) | -
Thiosulfate transport via ABC system (periplasm) | ATP [cytosol] + H2O [cytosol] + Thiosulfate [periplasm] -> ADP [cytosol] + H+ [cytosol] + Phosphate [cytosol] + Thiosulfate [cytosol] | several | 3.6.3.25 | (HAOEBK_04580 and HAOEBK_05534) or (HAOEBK_04580 and HAOEBK_04581 and HAOEBK_04582) or (HAOEBK_04580 and HAOEBK_04583 and HAOEBK_05534) or (HAOEBK_04580 and HAOEBK_05534 and HAOEBK_05535) or (HAOEBK_04583 and HAOEBK_05532 and HAOEBK_05534) or (HAOEBK_05532 and HAOEBK_05534 and HAOEBK_05535) or (HAOEBK_04580 and HAOEBK_04581 and HAOEBK_04582 and HAOEBK_04583) | -
Cadmium (Cd+2) ABC transporter (periplasm) | ATP [cytosol] + Cadmium [cytosol] + H2O [cytosol] -> ADP [cytosol] + Cadmium [periplasm] + H+ [cytosol] + Phosphate [cytosol] | several | 3.6.3.3, 3.6.3.46 | HAOEBK_02693 | -
Cadmium (+2) transport in via permease (no H+) | Cadmium [periplasm] -> Cadmium [cytosol] | several | - | - | -
Cadmium (Cd+2) transport out via proton antiport (periplasm) | Cadmium [cytosol] + H+ [periplasm] -> Cadmium [periplasm] + H+ [cytosol] | several | - | HAOEBK_00125 or HAOEBK_04770 | -
Cobalt (Co+2) ABC transporter (periplasm) | ATP [cytosol] + Co2+ [cytosol] + H2O [cytosol] -> ADP [cytosol] + Co2+ [periplasm] + H+ [cytosol] + Phosphate [cytosol] | several | - | HAOEBK_02693 or HAOEBK_02887 | -
Cobalt transport in via permease (no H+) | Co2+ [periplasm] -> Co2+ [cytosol] | several | - | HAOEBK_00875 or HAOEBK_03253 | -
Cobalt (Co+2) transport out via proton antiport (periplasm) | Co2+ [cytosol] + H+ [periplasm] -> Co2+ [periplasm] + H+ [cytosol] | several | - | HAOEBK_00125 or HAOEBK_04770 | -
Cobalt II transport via ABC system periplasm I | ATP [cytosol] + Co2+ [periplasm] + H2O [cytosol] -> ADP [cytosol] + Co2+ [cytosol] + H+ [cytosol] + Phosphate [cytosol] | several | - | HAOEBK_02887 | -
Potassium ABC transporter (periplasm) | ATP [cytosol] + H2O [cytosol] + Potassium [periplasm] -> ADP [cytosol] + H+ [cytosol] + Potassium [cytosol] + Phosphate [cytosol] | several | 3.6.3.10, 3.6.3.12 | HAOEBK_01854 or (HAOEBK_01856 and HAOEBK_01858) | -
Potassium transport out via proton antiport (periplasm) | H+ [periplasm] + Potassium [cytosol] -> H+ [cytosol] + Potassium [periplasm] | several | - | HAOEBK_02788 or HAOEBK_02905 or HAOEBK_03656 or HAOEBK_03905 or HAOEBK_04173 or HAOEBK_04686 or (HAOEBK_01650 and HAOEBK_01651 and HAOEBK_01652 and HAOEBK_01653 and HAOEBK_01654 and HAOEBK_01655) | -
Potassium transport in via proton symport (periplasm) | H+ [periplasm] + Potassium [periplasm] -> H+ [cytosol] + Potassium [cytosol] | several | - | HAOEBK_01846 or HAOEBK_03965 or (HAOEBK_03965 and HAOEBK_04102) | -
Manganese (Mn+2) transport out via proton antiport (periplasm) | H+ [periplasm] + Manganese [cytosol] -> H+ [cytosol] + Manganese [periplasm] | several | - | HAOEBK_00125 or HAOEBK_04770 | -
Manganese Mn2 transport via ABC system periplasm | ATP [cytosol] + H2O [cytosol] + Manganese [periplasm] -> ADP [cytosol] + H+ [cytosol] + Manganese [cytosol] + Phosphate [cytosol] | several | 3.6.3.35 | HAOEBK_02158 or (HAOEBK_05228 and HAOEBK_05229 and HAOEBK_05230 and HAOEBK_05231) | -
Nickle (Ni+2) ABC transporter (periplasm) | ATP [cytosol] + H2O [cytosol] + Nickel [cytosol] -> ADP [cytosol] + H+ [cytosol] + Nickel [periplasm] + Phosphate [cytosol] | several | 3.6.3.24 | HAOEBK_02693 | -
Nickel (+2) transport in via permease (no H+) | Nickel [periplasm] -> Nickel [cytosol] | several | - | HAOEBK_00875 or HAOEBK_03253 | -
Nickle (Ni+2) transport out via proton antiport (periplasm) | H+ [periplasm] + Nickel [cytosol] -> H+ [cytosol] + Nickel [periplasm] | several | - | HAOEBK_00125 or HAOEBK_04770 | -
Nickel transport via ABC system (uptake, periplasm) | ATP [cytosol] + H2O [cytosol] + Nickel [periplasm] -> ADP [cytosol] + H+ [cytosol] + Nickel [cytosol] + Phosphate [cytosol] | several | 3.6.3.24 | HAOEBK_00703 or HAOEBK_02887 or (HAOEBK_00447 and HAOEBK_01545) or (HAOEBK_00703 and HAOEBK_01382) | -
Zinc (Zn+2) ABC transporter, efflux (periplasm) | ATP [cytosol] + H2O [cytosol] + Zinc [cytosol] -> ADP [cytosol] + H+ [cytosol] + Phosphate [cytosol] + Zinc [periplasm] | several | 3.6.3.5 | HAOEBK_02693 | -
Zinc (Zn+2) transport via ABC system (periplasm) | ATP [cytosol] + H2O [cytosol] + Zinc [periplasm] -> ADP [cytosol] + H+ [cytosol] + Phosphate [cytosol] + Zinc [cytosol] | several | 3.6.3.5 | HAOEBK_02158 or HAOEBK_05674 or (HAOEBK_04205 and HAOEBK_04206) or (HAOEBK_04205 and HAOEBK_04207) or (HAOEBK_04206 and HAOEBK_04207) or (HAOEBK_04205 and HAOEBK_04206 and HAOEBK_04207) | -
Zinc (Zn+2) transport out via proton antiport (periplasm) | H+ [periplasm] + Zinc [cytosol] -> H+ [cytosol] + Zinc [periplasm] | several | - | HAOEBK_00125 or HAOEBK_04770 | -
Boundary reactions, extracellular space, both ways: Selenite; Selenate.